Glycerolipid and Glycerophospholipid Metabolism in Bacteria in Staphylococcus aureus subsp. aureus JH9
Subsystem of Staphylococcus aureus subsp. aureus JH9 SEED model (ModelSEED/ProjectNotebooks), a genome-scale metabolic model of Staphylococcus aureus subsp. aureus JH9. It holds 3 reactions and 8 genes.

1. Glycerol:NAD+ oxidoreductase, EC 1.1.1.1
   NAD + Glycerol <=> NADH + H+ + D-Glyceraldehyde  (cytosol)
   Genes: (peg.2641) or (peg.1363) or (peg.1187) or (peg.2494)

2. D-Glyceraldehyde:NAD+ oxidoreductase, EC 1.2.1.3
   H2O + NAD + D-Glyceraldehyde <=> NADH + 2 H+ + Glycerate  (cytosol)
   Genes: (peg.555) or (peg.1592)

3. ATP:(R)-glycerate 3-phosphotransferase, EC 2.7.1.31
   ATP + Glycerate <=> ADP + 3-Phosphoglycerate  (cytosol)
   Genes: (peg.2399) or (peg.1493)